One subsystem of AGORA2 Klebsiella pneumoniae subsp pneumoniae WGLW5, a genome-scale metabolic model of Klebsiella pneumoniae subsp pneumoniae WGLW5, version 2.01: 4 reactions and 4 genes.
Reactions are grouped by the subsystem they have in other AGORA2 strains.

reaction | equation | compartment | EC | gene rule | PMID
NADH:hydroxylamine oxidoreductase | Water + Nicotinamide adenine dinucleotide + Ammonium ⇌ 2 proton + Hydroxylamine + Nicotinamide adenine dinucleotide - reduced | cytoplasm | - | WP_004183528.1 or HMPREF1308_RS21630 | -
nitric oxide dioxygenase | Nicotinamide adenine dinucleotide - reduced + 2 Nitric oxide + 2 O2 → proton + Nicotinamide adenine dinucleotide + 2 Nitrate | cytoplasm | 1.14.12.17 | HMPREF1308_RS11735 | -
nitrate reductase NADPH | proton + Nicotinamide adenine dinucleotide phosphate - reduced + Nitrate → Water + Nicotinamide adenine dinucleotide phosphate + Nitrite | cytoplasm | 1.7.1.3 | HMPREF1308_RS25605 | -
nitric oxide dioxygenase | Nicotinamide adenine dinucleotide phosphate - reduced + 2 Nitric oxide + 2 O2 → proton + Nicotinamide adenine dinucleotide phosphate + 2 Nitrate | cytoplasm | 1.14.12.17 | HMPREF1308_RS11735 | -

Subsystem: Nitrogen metabolism